aerobic respiration I (cytochrome c) in Ectocarpus
Subsystem of phaeogem Ectocarpus sp3 FEMALE, a genome-scale metabolic model of Ectocarpus. It holds 4 reactions and 55 genes.

reaction | equation | compartment | EC | gene rule | PMID
1.10.2.2-RXN | a ubiquinol [cytosol] + 2 an oxidized c-type cytochrome [extracellular] → 2 H+ [extracellular] + a ubiquinone [cytosol] + 2 a reduced c-type cytochrome [extracellular] | several | - | (Ecto_sp3_F_contig4529_11685_1) or (Ecto_sp3_F_contig5714_13566_1) or (Ecto_sp3_F_contig3232_9358_1) or (Ecto_sp3_F_contig17619_4900_1) or (Ecto_sp3_F_contig72_15312_1) or (Ecto_sp3_F_contig60_13957_1) | -
CYTOCHROME-C-OXIDASE-RXN: cytochrome-c oxidase | 8 H+ [cytosol] + dioxygen [cytosol] + 4 a reduced c-type cytochrome [extracellular] → 4 H+ [extracellular] + 2 H2O [cytosol] + 4 an oxidized c-type cytochrome [extracellular] | several | - | (Ecto_sp3_F_contig12225_1792_1 and Ecto_sp3_F_contig49565_12418_1) or (Ecto_sp3_F_contig3263_9427_1) or (Ecto_sp3_F_contig12225_1792_1) or (Ecto_sp3_F_contig49565_12418_1) or (Ecto_sp3_F_contig72_15311_1) or (Ecto_sp3_F_contig72_15313_1) or (Ecto_sp3_F_contig14433_3210_1) or (Ecto_sp3_F_contig14628_3322_1) or (Ecto_sp3_F_contig72_15316_1) | -
NADH-DEHYDROG-A-RXN: NADH dehydrogenase (ubiquinone-8 ) | a ubiquinone [cytosol] + 5 H+ [cytosol] + NADH [cytosol] ⇌ 4 H+ [extracellular] + NAD+ [cytosol] + a ubiquinol [cytosol] | several | - | (Ecto_sp3_F_contig31213_9101_1) or (Ecto_sp3_F_contig1974_5819_1) or (Ecto_sp3_F_contig3215_9319_1) or (Ecto_sp3_F_contig72_15310_1) or (Ecto_sp3_F_contig72_15308_1) or (Ecto_sp3_F_contig72_15314_1) or (Ecto_sp3_F_contig1381_2813_1) or (Ecto_sp3_F_contig72_15322_1) or (Ecto_sp3_F_contig72_15319_1) or (Ecto_sp3_F_contig2797_8339_1) or (Ecto_sp3_F_contig7131_15226_1) or (Ecto_sp3_F_contig44466_11537_1) or (Ecto_sp3_F_contig9587_17678_1) or (Ecto_sp3_F_contig4950_12408_1 and Ecto_sp3_F_contig1875_5411_1) or (Ecto_sp3_F_contig7448_15592_1) or (Ecto_sp3_F_contig47975_12154_1) or (Ecto_sp3_F_contig307_8994_1) or (Ecto_sp3_F_contig5578_13354_1) or (Ecto_sp3_F_contig4906_12334_1) or (Ecto_sp3_F_contig6403_14459_1) or (Ecto_sp3_F_contig2185_6580_1) or (Ecto_sp3_F_contig18862_5447_1) or (Ecto_sp3_F_contig526_12883_1) or (Ecto_sp3_F_contig5981_13927_1) or (Ecto_sp3_F_contig981_17862_1) or (Ecto_sp3_F_contig72_15321_1) or (Ecto_sp3_F_contig549_13226_1) or (Ecto_sp3_F_contig1875_5411_1) or (Ecto_sp3_F_contig4950_12408_1) or (Ecto_sp3_F_contig360_10075_1) or (Ecto_sp3_F_contig10022_120_1 and Ecto_sp3_F_contig360_10075_1) or (Ecto_sp3_F_contig2853_8480_1 and Ecto_sp3_F_contig2853_8481_1) or (Ecto_sp3_F_contig60_13956_1) or (Ecto_sp3_F_contig72_15309_1) or (Ecto_sp3_F_contig22811_6901_1) or (Ecto_sp3_F_contig25935_7795_1) or (Ecto_sp3_F_contig58121_13719_1) | -
SUCCINATE-DEHYDROGENASE-UBIQUINONE-RXN: succinate dehydrogenase (irreversible) | a ubiquinone + succinate → a ubiquinol + fumarate | cytosol | - | (Ecto_sp3_F_contig16802_4525_1) or (Ecto_sp3_F_contig19734_5818_1) or (Ecto_sp3_F_contig13328_2534_1) or (Ecto_sp3_F_contig477_12110_1 and Ecto_sp3_F_contig19734_5818_1) | -

Genes: Ecto_sp3_F_contig4529_11685_1, Ecto_sp3_F_contig5714_13566_1, Ecto_sp3_F_contig3232_9358_1, Ecto_sp3_F_contig17619_4900_1, Ecto_sp3_F_contig72_15312_1, Ecto_sp3_F_contig60_13957_1, Ecto_sp3_F_contig12225_1792_1, Ecto_sp3_F_contig49565_12418_1, Ecto_sp3_F_contig3263_9427_1, Ecto_sp3_F_contig72_15311_1, Ecto_sp3_F_contig72_15313_1, Ecto_sp3_F_contig14433_3210_1, Ecto_sp3_F_contig14628_3322_1, Ecto_sp3_F_contig72_15316_1, Ecto_sp3_F_contig31213_9101_1, Ecto_sp3_F_contig1974_5819_1, Ecto_sp3_F_contig3215_9319_1, Ecto_sp3_F_contig72_15310_1, Ecto_sp3_F_contig72_15308_1, Ecto_sp3_F_contig72_15314_1, Ecto_sp3_F_contig1381_2813_1, Ecto_sp3_F_contig72_15322_1, Ecto_sp3_F_contig72_15319_1, Ecto_sp3_F_contig2797_8339_1, Ecto_sp3_F_contig7131_15226_1, Ecto_sp3_F_contig44466_11537_1, Ecto_sp3_F_contig9587_17678_1, Ecto_sp3_F_contig4950_12408_1, Ecto_sp3_F_contig1875_5411_1, Ecto_sp3_F_contig7448_15592_1, Ecto_sp3_F_contig47975_12154_1, Ecto_sp3_F_contig307_8994_1, Ecto_sp3_F_contig5578_13354_1, Ecto_sp3_F_contig4906_12334_1, Ecto_sp3_F_contig6403_14459_1, Ecto_sp3_F_contig2185_6580_1, Ecto_sp3_F_contig18862_5447_1, Ecto_sp3_F_contig526_12883_1, Ecto_sp3_F_contig5981_13927_1, Ecto_sp3_F_contig981_17862_1, Ecto_sp3_F_contig72_15321_1, Ecto_sp3_F_contig549_13226_1, Ecto_sp3_F_contig360_10075_1, Ecto_sp3_F_contig10022_120_1, Ecto_sp3_F_contig2853_8480_1, Ecto_sp3_F_contig2853_8481_1, Ecto_sp3_F_contig60_13956_1, Ecto_sp3_F_contig72_15309_1, Ecto_sp3_F_contig22811_6901_1, Ecto_sp3_F_contig25935_7795_1, Ecto_sp3_F_contig58121_13719_1, Ecto_sp3_F_contig16802_4525_1, Ecto_sp3_F_contig19734_5818_1, Ecto_sp3_F_contig13328_2534_1, Ecto_sp3_F_contig477_12110_1